One subsystem of AGORA2 Staphylococcus aureus subsp aureus ED133, a genome-scale metabolic model of Staphylococcus aureus subsp aureus ED133, version 2.01: 4 reactions and 4 genes.

- Adenine + 5-Phospho-alpha-D-ribose 1-diphosphate → AMP + Diphosphate in the cytosol. Adenine Phosphoribosyltransferase (EC 2.4.2.7, 2.4.2.8), encoded by SAOV_RS08520.
- Guanine + 5-Phospho-alpha-D-ribose 1-diphosphate → GMP + Diphosphate in the cytosol. Guanine Phosphoribosyltransferase (EC 2.4.2.22, 2.4.2.7, 2.4.2.8), encoded by SAOV_RS02740.
- Hypoxanthine + 5-Phospho-alpha-D-ribose 1-diphosphate → IMP + Diphosphate in the cytosol. Hypoxanthine Phosphoribosyltransferase (Hypoxanthine) (EC 2.4.2.8), encoded by SAOV_RS02740.
- 5-Phospho-alpha-D-ribose 1-diphosphate + uracil → Diphosphate + UMP in the cytosol. uracil phosphoribosyltransferase (EC 2.4.2.9), encoded by SAOV_RS06225 and (SAOV_RS11320 or SAOV_RS06225).

Subsystem: Nucleotide salvage pathway